A KEGG organism pathway
Organism: Alteromonas stellipolaris LMG 21861 (Prokaryotes > Bacteria > other Gammaproteobacteria > Alteromonas)
Projected from a reference pathway through KEGG orthologs, so not all of it need apply to this organism.

## Reaction sequence 1
(1) GTP => 2,5-Diamino-6-(5-phospho-D-ribosylamino)pyrimidin-4(3H)-one. GTP + 4 H2O <=> Formate + 2,5-Diamino-6-(5-phospho-D-ribosylamino)pyrimidin-4(3H)-one + 2 Orthophosphate (R00425, EC 3.5.4.25). Catalysed by GTP cyclohydrolase II: AVL57_02190; 3,4-dihydroxy 2-butanone 4-phosphate synthase / GTP cyclohydrolase II: AVL57_14220.
(2) 2,5-Diamino-6-(5-phospho-D-ribosylamino)pyrimidin-4(3H)-one => 5-Amino-6-(5'-phosphoribosylamino)uracil. 2,5-Diamino-6-(5-phospho-D-ribosylamino)pyrimidin-4(3H)-one + H2O <=> 5-Amino-6-(5'-phosphoribosylamino)uracil + Ammonia (R03459, EC 3.5.4.26). Catalysed by diaminohydroxyphosphoribosylaminopyrimidine deaminase / 5-amino-6-(5-phosphoribosylamino)uracil reductase: ribD (AVL57_14230).
(3) 5-Amino-6-(5'-phosphoribosylamino)uracil => 5-Amino-6-(5'-phospho-D-ribitylamino)uracil. 5-Amino-6-(5'-phospho-D-ribitylamino)uracil + NADP+ <=> 5-Amino-6-(5'-phosphoribosylamino)uracil + NADPH + H+ (R03458, EC 1.1.1.193). Catalysed by diaminohydroxyphosphoribosylaminopyrimidine deaminase / 5-amino-6-(5-phosphoribosylamino)uracil reductase: ribD.
(4) 5-Amino-6-(5'-phospho-D-ribitylamino)uracil => 5-Amino-6-(1-D-ribitylamino)uracil. 5-Amino-6-(5'-phospho-D-ribitylamino)uracil + H2O <=> 5-Amino-6-(1-D-ribitylamino)uracil + Orthophosphate (R07280, EC 3.1.3.104). Catalysed by FMN hydrolase / 5-amino-6-(5-phospho-D-ribitylamino)uracil phosphatase: AVL57_02250.
(5) New starting compound: D-Ribulose 5-phosphate => L-3,4-Dihydroxybutan-2-one 4-phosphate. D-Ribulose 5-phosphate <=> L-3,4-Dihydroxybutan-2-one 4-phosphate + Formate (R07281, EC 4.1.99.12). Catalysed by 3,4-dihydroxy 2-butanone 4-phosphate synthase / GTP cyclohydrolase II: AVL57_14220.
(6) 5-Amino-6-(1-D-ribitylamino)uracil + L-3,4-Dihydroxybutan-2-one 4-phosphate => 6,7-Dimethyl-8-(D-ribityl)lumazine. 5-Amino-6-(1-D-ribitylamino)uracil + L-3,4-Dihydroxybutan-2-one 4-phosphate <=> 6,7-Dimethyl-8-(D-ribityl)lumazine + 2 H2O + Orthophosphate (R04457, EC 2.5.1.78). Catalysed by 6,7-dimethyl-8-ribityllumazine synthase: ribH (AVL57_14215).
(7) 6,7-Dimethyl-8-(D-ribityl)lumazine => Riboflavin. 2 6,7-Dimethyl-8-(D-ribityl)lumazine <=> Riboflavin + 5-Amino-6-(1-D-ribitylamino)uracil (R00066, EC 2.5.1.9). Catalysed by riboflavin synthase: AVL57_14225.
(8) Riboflavin => FMN. ATP + Riboflavin <=> ADP + FMN (R00549, EC 2.7.1.26). Catalysed by riboflavin kinase / FMN adenylyltransferase: AVL57_14445.
(9) FMN => FAD. ATP + FMN <=> Diphosphate + FAD (R00161, EC 2.7.7.2). Catalysed by riboflavin kinase / FMN adenylyltransferase: AVL57_14445.

## Further reactions
- FMN => Riboflavin. FMN + H2O <=> Riboflavin + Orthophosphate (R00548, EC 3.1.3.102, 3.1.3.2). Catalysed by tartrate-resistant acid phosphatase type 5: AVL57_08235; FMN hydrolase / 5-amino-6-(5-phospho-D-ribitylamino)uracil phosphatase: AVL57_02250.
- Riboflavin => Reduced riboflavin. Reduced riboflavin + NADP+ <=> Riboflavin + NADPH + H+ (R05707, EC 1.5.1.41). Catalysed by NAD(P)H-flavin reductase: fre (AVL57_18705).
- FMN => Reduced FMN. Reduced FMN + NAD+ <=> FMN + NADH + H+ (R05705, EC 1.5.1.41). Catalysed by NAD(P)H-flavin reductase: fre.
- Dimethylallyl phosphate + Reduced FMN => Prenylated FMNH2. Dimethylallyl phosphate + Reduced FMN <=> Prenylated FMNH2 + Orthophosphate (R11225, EC 2.5.1.129). Catalysed by flavin prenyltransferase: AVL57_02300.
- Riboflavin => Reduced riboflavin. Reduced riboflavin + NAD+ <=> Riboflavin + NADH + H+ (R09750, EC 1.5.1.41). Catalysed by NAD(P)H-flavin reductase: fre.
- Dimethylallyl diphosphate => Dimethylallyl phosphate. Dimethylallyl diphosphate + H2O <=> Dimethylallyl phosphate + Orthophosphate (R12896, EC 3.6.1.-). Catalysed by ADP-ribose diphosphatase: nudF (AVL57_04400).

Name of this pathway: Riboflavin metabolism - Alteromonas stellipolaris LMG 21861
KEGG pathway asq00740
Class: Metabolism > Metabolism of cofactors and vitamins

## Modules complete in this genome
- Riboflavin biosynthesis, plants and bacteria, GTP => riboflavin/FMN/FAD (M00125)
